# Steroid degradation - Escherichia coli ATCC 8739
KEGG pathway ecl00984
Organism: Escherichia coli ATCC 8739 (Prokaryotes > Bacteria > Enterobacteria > Escherichia)
Derived from the reference map by orthology, which does not show that the pathway is active here.
Class: Metabolism > Xenobiotics biodegradation and metabolism

Reactions
  3-[(3aS,4S,5R,7aS)-5-Hydroxy-7a-methyl-1-oxooctahydro-1H-inden-4-yl]-3-oxopropanoyl-CoA => Acetyl-CoA + (3aS,4S,5R,7aS)-5-Hydroxy-7a-methyl-1-oxooctahydro-1H-indene-4-carboxyl-CoA. 3-[(3aS,4S,5R,7aS)-5-Hydroxy-7a-methyl-1-oxooctahydro-1H-inden-4-yl]-3-oxopropanoyl-CoA + CoA <=> (3aS,4S,5R,7aS)-5-Hydroxy-7a-methyl-1-oxooctahydro-1H-indene-4-carboxyl-CoA + Acetyl-CoA (R13479, EC 2.3.1.16). Catalysed by acetyl-CoA acyltransferase: EcolC_1311, EcolC_4165.
  9-Carboxy-6-methyl-3,7-dioxononanoyl-CoA => Acetyl-CoA + 7-Carboxy-4-methyl-5-oxoheptanoyl-CoA. 9-Carboxy-6-methyl-3,7-dioxononanoyl-CoA + CoA <=> 7-Carboxy-4-methyl-5-oxoheptanoyl-CoA + Acetyl-CoA (R13483, EC 2.3.1.16). Catalysed by acetyl-CoA acyltransferase: EcolC_1311, EcolC_4165.
  3,24-Dioxocholest-4-en-26-oyl-CoA => Propanoyl-CoA + 3-Oxochol-4-en-24-oyl-CoA. 3,24-Dioxocholest-4-en-26-oyl-CoA + CoA <=> 3-Oxochol-4-en-24-oyl-CoA + Propanoyl-CoA (R13467, EC 2.3.1.16). Catalysed by acetyl-CoA acyltransferase: EcolC_1311, EcolC_4165.
  3,22-Dioxochol-4-en-24-oyl-CoA => Acetyl-CoA + 3-Oxopregnene-20-carboxyl-CoA. 3,22-Dioxochol-4-en-24-oyl-CoA + CoA <=> 3-Oxopregnene-20-carboxyl-CoA + Acetyl-CoA (R13471, EC 2.3.1.16). Catalysed by acetyl-CoA acyltransferase: EcolC_1311, EcolC_4165.
